Alkane metabolism in Yarrowia lipolytica
Subsystem of Genome-scale model of Yarrowia lipolytica W29 (yhong075-sketch/iyali26_gem), a genome-scale metabolic model of Yarrowia lipolytica. It holds 12 reactions and 17 genes.

reaction | equation | compartment | EC | gene rule | PMID
alkane oxidase (C10) | H+_p+1 + NADPH + oxygen + decane ⇌ H2O + NADP(+)_C21H28N7O17P3 + decanol | cytoplasm | - | COBRAProtein940 [YALI1E30815g] or YALI1_B18311g [YALI1B18311g] | -
long-chain alcohol dehydrogenase (C10) | H2O + 2 NAD + decanol ⇌ 2 H+_p+1 + 2 NADH + decanal | cytoplasm | 1.1.1.92, 1.1.1.1, 1.1.1.284 | YALI1_F13170g [YALI1F13170g] or YALI1_D33961g [YALI1D33961g] or COBRAProtein942 [YALI0E07787g] or YALI1_A16292g [YALI1A16292g] or YALI1_E19014g [YALI1E19014g] or YALI1_D02444g [YALI1D02444g] or COBRAProtein119 [YALI1A15227g] or COBRAProtein122 [YALI1E09329g] | -
alkane oxidase (C12) | H+_p+1 + NADPH + oxygen + dodecane ⇌ H2O + NADP(+)_C21H28N7O17P3 + dodecanol | cytoplasm | - | YALI1_B02833g [YALI1B02833g] or YALI1_B18311g [YALI1B18311g] | -
long-chain alcohol dehydrogenase (C12) | H2O + 2 NAD + dodecanol ⇌ 2 H+_p+1 + 2 NADH + dodecanal | cytoplasm | 1.1.1.92, 1.1.1.1, 1.1.1.284 | YALI1_F13170g [YALI1F13170g] or YALI1_D33961g [YALI1D33961g] or COBRAProtein942 [YALI0E07787g] or YALI1_A16292g [YALI1A16292g] or YALI1_E19014g [YALI1E19014g] or YALI1_D02444g [YALI1D02444g] or COBRAProtein119 [YALI1A15227g] or COBRAProtein122 [YALI1E09329g] | -
alkane oxidase (C16) | H+_p+1 + NADPH + oxygen + hexadecane ⇌ H2O + NADP(+)_C21H28N7O17P3 + hexadecanol | cytoplasm | - | YALI1_B02833g [YALI1B02833g] or YALI1_B18311g [YALI1B18311g] or YALI1_F02132g [YALI1F02132g] | -
long-chain alcohol dehydrogenase (C16) | NAD + hexadecanol ⇌ H+_p+1 + NADH + hexadecanal | cytoplasm | 1.1.1.92, 1.1.1.1, 1.1.1.284 | YALI1_F13170g [YALI1F13170g] or YALI1_D33961g [YALI1D33961g] or COBRAProtein942 [YALI0E07787g] or YALI1_A16292g [YALI1A16292g] or YALI1_E19014g [YALI1E19014g] or YALI1_D02444g [YALI1D02444g] or COBRAProtein119 [YALI1A15227g] or COBRAProtein122 [YALI1E09329g] | -
long-chain aldehyde dehydrogenase (C16) | H2O + NADP(+)_C21H28N7O17P3 + hexadecanal → H+_p+1 + NADPH + palmitate | cytoplasm | 1.2.1.48, 1.1.1.1, 1.1.1.284 | (YALI1_B02194g [YALI1B02194g] and YALI1_E18480g [YALI1E18480g] and COBRAProtein947 [YALI1A18062g] and YALI1_F31215g [YALI1F31215g]) or YALI1_F13170g [YALI1F13170g] or YALI1_D33961g [YALI1D33961g] or COBRAProtein942 [YALI0E07787g] or YALI1_A16292g [YALI1A16292g] or YALI1_E19014g [YALI1E19014g] or YALI1_D02444g [YALI1D02444g] or COBRAProtein119 [YALI1A15227g] or COBRAProtein122 [YALI1E09329g] | -
long-chain alcohol oxidase (C16) | oxygen + hexadecanol → hydrogen peroxide + hexadecanal | cytoplasm | 1.1.3.20, 1.1.3.13 | YALI1_B18572g [YALI1B18572g] | -
long-chain aldehyde dehydrogenase (C12) | H2O + NAD + dodecanal → NADH + laurate | cytoplasm | 1.2.1.48, 1.1.1.1, 1.1.1.284 | (YALI1_B02194g [YALI1B02194g] and YALI1_E18480g [YALI1E18480g] and COBRAProtein947 [YALI1A18062g] and YALI1_F31215g [YALI1F31215g]) or YALI1_F13170g [YALI1F13170g] or YALI1_D33961g [YALI1D33961g] or COBRAProtein942 [YALI0E07787g] or YALI1_A16292g [YALI1A16292g] or YALI1_E19014g [YALI1E19014g] or YALI1_D02444g [YALI1D02444g] or COBRAProtein119 [YALI1A15227g] or COBRAProtein122 [YALI1E09329g] | -
long-chain alcohol oxidase (C12) | oxygen + dodecanol → hydrogen peroxide + dodecanal | cytoplasm | 1.1.3.20, 1.1.3.13 | YALI1_B18572g [YALI1B18572g] | -
long-chain aldehyde dehydrogenase (C10) | H2O + NAD + decanal → NADH + decanoate | cytoplasm | 1.2.1.48, 1.1.1.1, 1.1.1.284 | (YALI1_B02194g [YALI1B02194g] and YALI1_E18480g [YALI1E18480g] and COBRAProtein947 [YALI1A18062g] and YALI1_F31215g [YALI1F31215g]) or YALI1_F13170g [YALI1F13170g] or YALI1_D33961g [YALI1D33961g] or COBRAProtein942 [YALI0E07787g] or YALI1_A16292g [YALI1A16292g] or YALI1_E19014g [YALI1E19014g] or YALI1_D02444g [YALI1D02444g] or COBRAProtein119 [YALI1A15227g] or COBRAProtein122 [YALI1E09329g] | -
long-chain alcohol oxidase (C10) | oxygen + decanol → hydrogen peroxide + decanal | cytoplasm | 1.1.3.20, 1.1.3.13 | YALI1_B18572g [YALI1B18572g] | -

Genes: COBRAProtein940, YALI1_B18311g, YALI1_F13170g, YALI1_D33961g, COBRAProtein942, YALI1_A16292g, YALI1_E19014g, YALI1_D02444g, COBRAProtein119, COBRAProtein122, YALI1_B02833g, YALI1_F02132g, YALI1_B18572g, YALI1_B02194g, YALI1_E18480g, COBRAProtein947, YALI1_F31215g